# De Novo Triacylglycerol Biosynthesis TG(8:0/13:0/i-19:0) (SMP0110095, PW111138)

Organism: Bos taurus
Category: Metabolic

## Summary
A triglyceride (TG, triacylglycerol, TAG, or triacylglyceride) is an ester derived from glycerol and three fatty acids. Triglycerides are the main constituents of body fat in humans and other animals, as well as vegetable fat. They are also present in the blood to enable the bidirectional transference of adipose fat and blood glucose from the liver, and are a major component of human skin oils (Wikipedia). De novo biosynthesis of triglycerides is also known as the phosphatidic acid pathway, and it is mainly associated with the liver and adipose tissue. All membrane-localized enzymes are coloured dark green in the image. First, dihydroxyacetone phosphate (or glycerone phosphate) from glycolysis is used by the cytosolic enzyme glycerol-3-phosphate dehydrogenase [NAD(+)] to synthesize sn-glycerol 3-phosphate. Second, the mitochondrial outer membrane enzyme glycerol-3-phosphate acyltransferase esterifies an acyl-group to the sn-1 position of sn-glycerol 3-phosphate to form 1-acyl-sn-glycerol 3-phosphate (lysophosphatidic acid or LPA). The next three steps are localized to the endoplasmic reticulum membrane. The enzyme 1-acyl-sn-glycerol-3-phosphate acyltransferase converts LPA into phosphatidic acid (1,2-diacyl-sn-glycerol 3-phosphate) by esterifying an acyl-group to the sn-2 position of the glycerol backbone. Next, magnesium-dependent phosphatidate phosphatase catalyzes the conversion of phosphatidic acid into diacylglycerol. Last, the enzyme diacylglycerol O-acyltransferase synthesizes triacylglycerol from diacylglycerol and a fatty acyl-CoA.

## Steps
1. NADH + Dihydroxyacetone phosphate + Hydrogen Ion => NAD + Glycerol 3-phosphate; enzyme: Glycerol-3-phosphate dehydrogenase [NAD(+)], cytoplasmic (GPD1)
2. Octanoyl-CoA + Glycerol 3-phosphate => Coenzyme A + LPA(8:0/0:0); enzyme: Dihydroxyacetone phosphate acyltransferase (GNPAT)
3. Transport: LPA(8:0/0:0) [Mitochondrial Outer Membrane] => LPA(8:0/0:0) [Endoplasmic Reticulum Membrane]
4. LPA(8:0/0:0) + Tridecanoyl-CoA => Coenzyme A + PA(8:0/13:0); enzyme: 1-acyl-sn-glycerol-3-phosphate acyltransferase alpha (AGPAT1)
5. Water + PA(8:0/13:0) => DG(8:0/13:0/0:0) + Phosphate; enzyme: Lipin 1 (LPIN1)
6. DG(8:0/13:0/0:0) + Isononadecanoyl-CoA => Coenzyme A + TG(8:0/13:0/i-19:0); enzyme: Diacylglycerol O-acyltransferase 1 (DGAT1)

## Linked pathways
Glycolysis via Dihydroxyacetone phosphate

## Proteins
Glycerol-3-phosphate dehydrogenase [NAD(+)], cytoplasmic (GPD1, Q5EA88); Dihydroxyacetone phosphate acyltransferase (GNPAT, A4IF87); Lipin 1 (LPIN1, E1BPE8); Diacylglycerol O-acyltransferase 1 (DGAT1, Q8MK44); 1-acyl-sn-glycerol-3-phosphate acyltransferase alpha (AGPAT1, Q95JH2)

## Metabolites
Coenzyme A; DG(8:0/13:0/0:0); Dihydroxyacetone phosphate; Glycerol 3-phosphate; Hydrogen Ion; Isononadecanoyl-CoA; LPA(8:0/0:0); NAD; NADH; Octanoyl-CoA; PA(8:0/13:0); Phosphate; TG(8:0/13:0/i-19:0); Tridecanoyl-CoA; Water